phosphatidylcholine biosynthesis I in an organism or community that the file does not name
Subsystem of Cecum.out.p_ctg.gfa.seq.fa.len.circular.fa.085 (ParkinsonLab/ChickenGIT_modeling), a genome-scale metabolic model of an organism or community that the file does not name. It holds 4 reactions and 1 gene.

- CDPcholine + 1,2-Diacyl-sn-glycerol → H+ + CMP + Lecithin in the cytosol. CDP-choline:1,2-diacyl-sn-glycerol cholinephosphotransferase (EC 2.7.8.2, 2.7.8.16), encoded by Cecum_out_p_ctg_gfa_seq_fa_len_circular__1074893_1075735.
- CDPcholine + 1-Alkyl-2-acetyl-sn-glycerol ⇌ H+ + CMP + 2-Acetyl-1-alkyl-sn-glycero-3-phosphocholine in the cytosol. CDP-choline:1-alkyl-2-acetylglycerol cholinephosphotransferase (EC 2.7.8.2, 2.7.8.16), encoded by Cecum_out_p_ctg_gfa_seq_fa_len_circular__1074893_1075735.
- 1,2-Diacyl-sn-glycerol + CMP-2-trimethylaminoethylphosphonate ⇌ H+ + CMP + Diacylglyceryl-2-trimethylaminoethylphosphonate in the cytosol. CMP-N-trimethyl-2-aminoethylphosphonate:1,2-diacylglycerol cholinephosphotransferase (EC 2.7.8.2, 2.7.8.16), encoded by Cecum_out_p_ctg_gfa_seq_fa_len_circular__1074893_1075735.
- CDPcholine + 1-Alkyl-2-acylglycerol ⇌ H+ + CMP + 1-Radyl-2-acyl-sn-glycero-3-phosphocholine in the cytosol. rxn07266 (EC 2.7.8.2, 2.7.8.16), encoded by Cecum_out_p_ctg_gfa_seq_fa_len_circular__1074893_1075735.